AGORA2 Lachnospiraceae bacterium 3 1 57FAA CT1: Pentose and glucuronate interconversions
Organism: Lachnospiraceae bacterium 3 1 57FAA CT1
11 reactions and 11 genes.
Reactions are grouped by the subsystem they have in other AGORA2 strains.

reaction | equation | compartment | EC | gene rule | PMID
L-arabinitol:NADP oxidoreductase | L-arabinitol + Nicotinamide adenine dinucleotide phosphate ⇌ L-arabinose + proton + Nicotinamide adenine dinucleotide phosphate - reduced | cytoplasm | 1.1.1.21 | HMPREF0994_RS24215 | -
L-arabinose isomerase | L-arabinose ⇌ L-Ribulose | cytoplasm | 5.3.1.4 | HMPREF0994_RS23685 | -
glucuronate isomerase (D-glucuronate) | D-glucuronate ⇌ D-Fructuronate | cytoplasm | 5.3.1.12 | HMPREF0994_RS22365 or HMPREF0994_RS27250 | -
Mannonate oxidoreductase | D-Mannonate + Nicotinamide adenine dinucleotide ⇌ D-Fructuronate + proton + Nicotinamide adenine dinucleotide - reduced | cytoplasm | 1.1.1.57 | HMPREF0994_RS22360 | -
glucuronate isomerase (D-galacturonate) | D-Galacturonate ⇌ D-Tagaturonate | cytoplasm | 5.3.1.12 | HMPREF0994_RS27250 or HMPREF0994_RS22365 | -
tagaturonate reductase | D-Altronate + Nicotinamide adenine dinucleotide ⇌ proton + Nicotinamide adenine dinucleotide - reduced + D-Tagaturonate | cytoplasm | 1.1.1.58 | HMPREF0994_RS27240 | -
D-mannonate hydrolyase | D-Mannonate → 2-Dehydro-3-deoxy-D-gluconate + Water | cytoplasm | 4.2.1.8 | HMPREF0994_RS22355 or HMPREF0994_RS19355 | -
2-dehydro-3-deoxygluconokinase | 2-Dehydro-3-deoxy-D-gluconate + ATP → 2-Dehydro-3-deoxy-D-gluconate 6-phosphate + ADP + proton | cytoplasm | 2.7.1.178, 2.7.1.45 | HMPREF0994_RS10950 | -
L-ribulose-phosphate 4-epimerase | L-Ribulose 5-phosphate ⇌ D-xylulose 5-phosphate(2-) | cytoplasm | 5.1.3.4 | HMPREF0994_RS23675 | -
Rhamnulokinase | ATP + L-xylulose ⇌ ADP + proton + L-Xylulose 1-phosphate | cytoplasm | 2.7.1.5 | HMPREF0994_RS28640 | -
UDPglucoseNAD+ oxidoreductase | Water + 2 Nicotinamide adenine dinucleotide + UDPglucose ⇌ 3 proton + 2 Nicotinamide adenine dinucleotide - reduced + UDP-D-glucuronate | cytoplasm | 1.1.1.22 | - | -